One subsystem of Recon2.v04 (opencobra/cobratoolbox), a genome-scale metabolic model of Homo sapiens: 19 reactions and 15 genes.

1. carbamoyl-phosphate synthase (glutamine-hydrolysing), EC 6.3.5.5
   H2O + 2 ATP + Bicarbonate + L-glutamine -> 2 ADP + 2 H+ + phosphate + L-glutamate(1-) + Carbamoyl phosphate  (cytosol)
   Genes: CAD

2. aspartate carbamoyltransferase (reversible), EC 2.1.3.2
   L-aspartate(1-) + Carbamoyl phosphate <-> H+ + phosphate + N-Carbamoyl-L-aspartate  (cytosol)
   Genes: CAD
   Evidence: PMID 2565865, 8619816

3. dihydroorotase, EC 3.5.2.3
   H2O + (S)-dihydroorotate <-> H+ + N-Carbamoyl-L-aspartate  (cytosol)
   Genes: CAD
   Evidence: PMID 2565865, 8619816

4. CTP synthase (glutamine), EC 6.3.4.2
   H2O + ATP + L-glutamine + UTP -> ADP + 2 H+ + phosphate + L-glutamate(1-) + CTP  (cytosol)
   Genes: (CTPS1) or (CTPS2)

5. dihydoorotic acid dehydrogenase (quinone10), EC 1.3.3.1
   ubiquinone-10 [mitochondrion] + (S)-dihydroorotate [cytosol] -> Ubiquinol-10 [mitochondrion] + Orotate [cytosol]
   Genes: DHODH
   Evidence: PMID 10727948, 9693067
   Note: _06-15-05 - EC 1.3.3.1 IT based on Bader et al, 1998, Prot. Expr. Purif,., 13,414-422  (I guess it is ubiquinone but i am not sure ) (needs FMN as cofactor) v(enzyme is located in inner-membrane of mitochondria, reaction take place in cytosol (Fig. 8 Rawls et al PMID: 10727948 )

6. orotate phosphoribosyltransferase, EC 2.4.2.10
   Diphosphate + Orotidine 5'-phosphate <-> 5-Phospho-alpha-D-ribose 1-diphosphate + Orotate  (cytosol)
   Genes: UMPS
   Evidence: PMID 3279416, 6574608, 6893554, 9042911

7. orotidine-5'-phosphate decarboxylase, EC 4.1.1.23
   H+ + Orotidine 5'-phosphate -> CO2 + UMP  (cytosol)
   Genes: UMPS
   Evidence: PMID 3279416, 6574608, 6893554, 9042911

8. uridine kinase (ATP:Uridine), EC 2.7.1.48
   ATP + Uridine -> ADP + H+ + UMP  (cytosol)
   Genes: (UCK2) or (UCK1) or (UCKL1)
   Evidence: PMID 11306702, 12199906, 8812458

9. RE0452, EC 2.7.4.9
   dATP + dTMP <-> dADP + dTDP  (mitochondrion)
   Evidence: PMID 8024690

10. RE0453, EC 2.7.4.6
   dATP + dTDP <-> dADP + dTTP  (mitochondrion)
   Genes: NME4
   Evidence: PMID 3026468

11. RE0452, EC 2.7.4.9
   dATP + dTMP <-> dADP + dTDP  (nucleus)
   Evidence: PMID 8024690
   Note: IT - fixed proton

12. RE0453, EC 2.7.4.6
   dATP + dTDP <-> dADP + dTTP  (nucleus)
   Genes: (NME1) or (NME2)
   Evidence: PMID 3026468

13. RE0453, EC 2.7.4.6
   dATP + dTDP <-> dADP + dTTP  (cytosol)
   Evidence: PMID 3026468

14. RE2954, EC 2.7.1.40
   H+ + Phosphoenolpyruvate + dTDP <-> pyruvate + dTTP  (cytosol)
   Genes: PKM
   Evidence: PMID 10585400, 8967971

15. RE0456, EC 1.17.4.1
   UTP + Reduced thioredoxin <-> H2O + dUTP + Oxidized thioredoxin  (mitochondrion)
   Evidence: PMID 6997299, 8483833

16. RE0456, EC 1.17.4.1
   UTP + Reduced thioredoxin <-> H2O + dUTP + Oxidized thioredoxin  (nucleus)
   Genes: RRM2B
   Evidence: PMID 6997299, 8483833

17. RE1530, EC 2.7.1.21
   dGTP + Deoxyuridine <-> H+ + dGDP + dUMP  (cytosol)
   Evidence: PMID 11812127

18. RE1530, EC 2.7.1.21
   dGTP + Deoxyuridine <-> H+ + dGDP + dUMP  (mitochondrion)
   Genes: TK2
   Evidence: PMID 11812127

19. dTMP kinase in mitochondria, EC 2.7.4.12, 2.7.4.13, 2.7.4.9
   ATP + dTMP -> ADP + dTDP  (mitochondrion)
   Genes: DTYMK
   Evidence: PMID 17403938

Subsystem: Pyrimidine synthesis